Cardiolipin Biosynthesis CL(i-12:0/a-13:0/i-22:0/i-13:0) (SMP0049738, PW050646)

Organism: Homo sapiens
Category: Disease

Description:
Cardiolipin (CL) is an important component of the inner mitochondrial membrane where it constitutes about 20% of the total lipid composition. It is essential for the optimal function of numerous enzymes that are involved in mitochondrial energy metabolism. (Wikipedia) Cardiolipin biosynthesis occurs mainly in the mitochondria, but there also exists an alternative synthesis route for CDP-diacylglycerol that takes place in the endoplasmic reticulum. This second route may supplement this pathway. All membrane-localized enzymes are coloured dark green in the image. First, dihydroxyacetone phosphate (or glycerone phosphate) from glycolysis is used by the cytosolic enzyme glycerol-3-phosphate dehydrogenase [NAD(+)] to synthesize sn-glycerol 3-phosphate. Second, the mitochondrial outer membrane enzyme glycerol-3-phosphate acyltransferase esterifies an acyl-group to the sn-1 position of sn-glycerol 3-phosphate to form 1-acyl-sn-glycerol 3-phosphate (lysophosphatidic acid or LPA). Third, the enzyme 1-acyl-sn-glycerol-3-phosphate acyltransferase converts LPA into phosphatidic acid (PA or 1,2-diacyl-sn-glycerol 3-phosphate) by esterifying an acyl-group to the sn-2 position of the glycerol backbone. PA is then transferred to the inner mitochondrial membrane to continue cardiolipin synthesis. Fourth, magnesium-dependent phosphatidate cytidylyltransferase catalyzes the conversion of PA into CDP-diacylglycerol. Fifth, CDP-diacylglycerol--glycerol-3-phosphate 3-phosphatidyltransferase synthesizes phosphatidylglycerophosphate (PGP). Sixth, phosphatidylglycerophosphatase and protein-tyrosine phosphatase dephosphorylates PGP to form phosphatidylglycerol (PG). Last, cardiolipin synthase catalyzes the synthesis of cardiolipin by transferring a phosphatidyl group from a second CDP-diacylglycerol to PG. It requires a divalent metal cation cofactor. Newly synthesized cardiolipins undergo remodeling, a process carried out by the enzyme tafazzin. A mutated tafazzin gene disrupts this post-synthetic remodeling and causes Barth syndrome (BTHS), an X-linked human disease (PMID: 16973164). BTHS patients seem to lack acyl specificity and consequently, many potential cardiolipin species can exist (PMID: 16226238).

Steps:
1. NADH + Dihydroxyacetone phosphate + Hydrogen Ion => NAD + Glycerol 3-phosphate; catalysed by Glycerol-3-phosphate dehydrogenase [NAD(+)], cytoplasmic (GPD1)
2. Isododecanoyl-CoA + Glycerol 3-phosphate => Coenzyme A + LPA(i-12:0/0:0); catalysed by Glycerol-3-phosphate acyltransferase 1, mitochondrial (GPAM)
3. LPA(i-12:0/0:0) + Anteisotridecanoyl-CoA => Coenzyme A + PA(i-12:0/a-13:0); catalysed by 1-acyl-sn-glycerol-3-phosphate acyltransferase epsilon (AGPAT5)
4. Cytidine triphosphate + PA(i-12:0/a-13:0) => CDP-DG(i-12:0/a-13:0) + Pyrophosphate; catalysed by Phosphatidate cytidylyltransferase 2 (CDS2); EC 2.7.7.41
5. CDP-DG(i-12:0/a-13:0) + Glycerol 3-phosphate => Cytidine monophosphate + PGP(i-12:0/a-13:0); catalysed by CDP-diacylglycerol--glycerol-3-phosphate 3-phosphatidyltransferase, mitochondrial (PGS1); EC 2.7.8.5
6. Water + PGP(i-12:0/a-13:0) => PG(i-12:0/a-13:0) + Phosphate; catalysed by Phosphatidylglycerophosphatase and protein-tyrosine phosphatase 1 (PTPMT1)
7. CDP-DG(i-22:0/i-13:0) + PG(i-12:0/a-13:0) => Cytidine monophosphate + CL(i-12:0/a-13:0/i-22:0/i-13:0); catalysed by Cardiolipin synthase (CRLS1)

Linked pathways:
Glycolysis via Dihydroxyacetone phosphate

Proteins:
Phosphatidate cytidylyltransferase 2 (CDS2, O95674); Cardiolipin synthase (CRLS1, Q9UJA2); CDP-diacylglycerol--glycerol-3-phosphate 3-phosphatidyltransferase, mitochondrial (PGS1, Q32NB8); Glycerol-3-phosphate acyltransferase 1, mitochondrial (GPAM, Q9HCL2); Glycerol-3-phosphate dehydrogenase [NAD(+)], cytoplasmic (GPD1, P21695); Phosphatidylglycerophosphatase and protein-tyrosine phosphatase 1 (PTPMT1, Q8WUK0); 1-acyl-sn-glycerol-3-phosphate acyltransferase epsilon (AGPAT5, Q9NUQ2)

Metabolites:
Anteisotridecanoyl-CoA; CDP-DG(i-12:0/a-13:0); CDP-DG(i-22:0/i-13:0); CL(i-12:0/a-13:0/i-22:0/i-13:0); Coenzyme A; Cytidine monophosphate; Cytidine triphosphate; Dihydroxyacetone phosphate; Glycerol 3-phosphate; Hydrogen Ion; Isododecanoyl-CoA; LPA(i-12:0/0:0); NAD; NADH; PA(i-12:0/a-13:0); PG(i-12:0/a-13:0); PGP(i-12:0/a-13:0); Phosphate; Pyrophosphate; Water

References:
PMID 16678169, PMID 21173190, PMID 22409430, PMID 18238778, PMID 16460752, PMID 24549054, PMID 7772607, PMID 14702039, PMID 17974005